Pathway: One carbon pool by folate - Synechococcus sp. KORDI-49
KEGG pathway synr00670
Organism: Synechococcus sp. KORDI-49 (Prokaryotes > Bacteria > Cyanobacteriota > Synechococcus)
Derived from the reference map by orthology, which does not show that the pathway is active here.
Class: Metabolism > Metabolism of cofactors and vitamins

C1-unit interconversion, prokaryotes (module M00140, partly present):
1. Tetrahydrofolate <=> 5,10-Methylenetetrahydrofolate. 5,10-Methylenetetrahydrofolate + Glycine + H2O <=> Tetrahydrofolate + L-Serine (R00945, EC 2.1.2.1). Catalysed by glycine hydroxymethyltransferase: KR49_10240.
2. 5,10-Methylenetetrahydrofolate <=> 5,10-Methenyltetrahydrofolate. 5,10-Methylenetetrahydrofolate + NADP+ <=> 5,10-Methenyltetrahydrofolate + NADPH (R01220, EC 1.5.1.5). Catalysed by methylenetetrahydrofolate dehydrogenase (NADP+) / methenyltetrahydrofolate cyclohydrolase: KR49_04815.
3. 5,10-Methenyltetrahydrofolate <=> 10-Formyltetrahydrofolate. 5,10-Methenyltetrahydrofolate + H2O <=> 10-Formyltetrahydrofolate + H+ (R01655, EC 3.5.4.9). Catalysed by methylenetetrahydrofolate dehydrogenase (NADP+) / methenyltetrahydrofolate cyclohydrolase: KR49_04815.
4. 10-Formyltetrahydrofolate <=> Tetrahydrofolate. Reaction R00943. No gene is listed for this step.

Methionine degradation (module M00035, partly present):
1. L-Methionine => S-Adenosyl-L-methionine. Orthophosphate + Diphosphate + S-Adenosyl-L-methionine <=> ATP + L-Methionine + H2O (R00177, EC 2.5.1.6). Catalysed by S-adenosylmethionine synthetase: KR49_11370.
2. S-Adenosyl-L-methionine => S-Adenosyl-L-homocysteine. Reaction R04858. No gene is listed for this step.
3. S-Adenosyl-L-homocysteine => L-Homocysteine. S-Adenosyl-L-homocysteine + H2O <=> Adenosine + L-Homocysteine (R00192, EC 3.13.2.1). Catalysed by adenosylhomocysteinase: KR49_09515.
4. L-Serine + L-Homocysteine => L-Cystathionine. Reaction R01290. No gene is listed for this step.

Further reactions:
  L-Cystathionine => L-Cysteine. L-Cystathionine + H2O <=> L-Cysteine + Ammonia + 2-Oxobutanoate (R01001, EC 4.4.1.1). Catalysed by cystathionine gamma-lyase: KR49_05190.
  5-Methyltetrahydrofolate <=> Tetrahydrofolate. 5-Methyltetrahydrofolate + L-Homocysteine <=> Tetrahydrofolate + L-Methionine (R00946, EC 2.1.1.13). Catalysed by 5-methyltetrahydrofolate--homocysteine methyltransferase: KR49_02130.
  Tetrahydrofolate <=> 5,10-Methylenetetrahydrofolate. [Protein]-S8-aminomethyldihydrolipoyllysine + Tetrahydrofolate <=> Dihydrolipoylprotein + 5,10-Methylenetetrahydrofolate + Ammonia (R04125, EC 2.1.2.10). Catalysed by glycine cleavage system T protein (aminomethyltransferase): KR49_08410.
  5,10-Methylenetetrahydrofolate <=> Tetrahydrofolate. 5,10-Methylenetetrahydrofolate + dUMP + NADPH + H+ <=> Tetrahydrofolate + dTMP + NADP+ (R06613, EC 2.1.1.148). Catalysed by thymidylate synthase (FAD): KR49_10340.
  5,10-Methylenetetrahydrofolate => 5-Methyltetrahydrofolate. 5-Methyltetrahydrofolate + NAD+ <=> 5,10-Methylenetetrahydrofolate + NADH + H+ (R07168, EC 1.5.1.54). Catalysed by methylenetetrahydrofolate reductase (NADH): KR49_07615.
  5,10-Methenyltetrahydrofolate => Folinic acid. Folinic acid <=> 5,10-Methenyltetrahydrofolate + H2O (R02300, EC 2.1.2.10). Catalysed by glycine cleavage system T protein (aminomethyltransferase): KR49_08410.
  Folinic acid => 5,10-Methenyltetrahydrofolate. ATP + Folinic acid + H+ <=> ADP + Orthophosphate + 5,10-Methenyltetrahydrofolate (R02301, EC 6.3.3.2). Catalysed by 5-formyltetrahydrofolate cyclo-ligase: KR49_04980.
  5,10-Methenyltetrahydrofolate => Tetrahydrofolate. 5'-Phosphoribosylglycinamide + 5,10-Methenyltetrahydrofolate + H2O <=> 5'-Phosphoribosyl-N-formylglycinamide + Tetrahydrofolate (R04326, EC 2.1.2.2). Catalysed by phosphoribosylglycinamide formyltransferase 1: KR49_02010.
  10-Formyltetrahydrofolate => Tetrahydrofolate. 10-Formyltetrahydrofolate + H2O <=> Formate + Tetrahydrofolate (R00944, EC 3.5.1.10). Catalysed by formyltetrahydrofolate deformylase: KR49_08795.
  10-Formyltetrahydrofolate <=> Tetrahydrofolate. 10-Formyltetrahydrofolate + 5'-Phosphoribosylglycinamide <=> Tetrahydrofolate + 5'-Phosphoribosyl-N-formylglycinamide (R04325, EC 2.1.2.2). Catalysed by phosphoribosylglycinamide formyltransferase 1: KR49_02010.
  10-Formyltetrahydrofolate <=> Tetrahydrofolate. 10-Formyltetrahydrofolate + 1-(5'-Phosphoribosyl)-5-amino-4-imidazolecarboxamide <=> Tetrahydrofolate + 1-(5'-Phosphoribosyl)-5-formamido-4-imidazolecarboxamide (R04560, EC 2.1.2.3). Catalysed by phosphoribosylaminoimidazolecarboxamide formyltransferase / IMP cyclohydrolase: KR49_10180.

Other genes on the map:
  KR49_08185: glycine dehydrogenase [K00281; EC 1.4.4.2]
  KR49_13665: dihydrolipoamide dehydrogenase [K00382; EC 1.8.1.4]
  KR49_08190: glycine cleavage system protein H [K02437]

Modules complete in this genome:
  Glycine cleavage system (M00621)
